Methionine and cysteine metabolism in Klebsiella pneumoniae subsp. pneumoniae MGH 78578
Subsystem of Published model iYL1228, a genome-scale metabolic model of Klebsiella pneumoniae subsp. pneumoniae MGH 78578. It holds 1 reaction and 1 gene.
The model file names no subsystems; reactions are grouped by the subsystem or pathway that their identifiers have in BiGG, VMH, KEGG or MetaCyc, so a group may be only a fragment of its pathway.

1. adenosylhomocysteinase (AHC)
   S-Adenosyl-L-homocysteine + H2O <-> Adenosine + L-Homocysteine  (cytoplasm)
   Genes: KPN_02462